Nicotinate and nicotinamide metabolism in Furfurilactobacillus rossiae DSM 15814
Subsystem of Lactobacillus rossiae DSM 15814 (Tjmoutinho/Lactobacillus), a genome-scale metabolic model of Furfurilactobacillus rossiae DSM 15814. It holds 12 reactions and 12 genes.
The model file names no subsystems; reactions are grouped by the subsystem or pathway that their identifiers have in BiGG, VMH, KEGG or MetaCyc, so a group may be only a fragment of its pathway.

1. N-Ribosylnicotinamide:orthophosphate ribosyltransferase (rxn01646_c), EC 2.4.2.1
   Phosphate + N-Ribosylnicotinamide ⇌ H+ + Nicotinamide + Ribose 1-phosphate  (cytosol)
   Genes: 1114972_._3_._peg_._1790

2. Nicotinamide amidohydrolase (rxn00938_c), EC 3.5.1.19, 3.5.1.4
   H2O + Nicotinamide → NH3 + Niacin  (cytosol)
   Genes: 1114972_._3_._peg_._1585

3. Nicotinate D-ribonucleoside:orthophosphate ribosyltransferase (rxn01647_c), EC 2.4.2.1
   Phosphate + Nicotinate D-ribonucleoside ⇌ H+ + Niacin + Ribose 1-phosphate  (cytosol)
   Genes: 1114972_._3_._peg_._1790

4. Nicotinate D-ribonucleotide:diphosphate phosphoribosyltransferase (rxn01265_c), EC 2.4.2.11
   PPi + Nicotinate ribonucleotide ⇌ PRPP + Niacin  (cytosol)
   Genes: 1114972_._3_._peg_._1528

5. Nicotinate-nucleotide:pyrophosphate phosphoribosyltransferase (carboxylating) (rxn02402_c), EC 2.4.2.19
   H+ + PRPP + Quinolinate → CO2 + PPi + Nicotinate ribonucleotide  (cytosol)
   Genes: 1114972_._3_._peg_._1422

6. ATP:nicotinamide-nucleotide adenylyltransferase (rxn02155_c), EC 2.7.7.1, 2.7.7.18
   ATP + Nicotinate ribonucleotide ⇌ PPi + Deamido-NAD  (cytosol)
   Genes: 1114972_._3_._peg_._282 or 1114972_._3_._peg_._282

7. deamido-NAD+:ammonia ligase (AMP-forming) (rxn00138_c), EC 6.3.1.5, 6.3.5.1
   ATP + NH3 + Deamido-NAD → NAD + PPi + AMP + 2 H+  (cytosol)
   Genes: 1114972_._3_._peg_._1529

8. NADPH:NAD+ oxidoreductase (B-specific) (rxn00083_c), EC 1.6.1.1, 1.6.1.2, 1.6.1.3
   NAD + NADPH ⇌ NADH + NADP  (cytosol)
   Genes: (1114972_._3_._peg_._363 or 1114972_._3_._peg_._364) or 1114972_._3_._peg_._365

9. ATP:N-ribosylnicotinamide 5'-phosphotransferase (rxn01671_c), EC 2.7.1.22
   ATP + N-Ribosylnicotinamide ⇌ ADP + H+ + Nicotinamide ribonucleotide  (cytosol)
   Genes: 1114972_._3_._peg_._544

10. ATP:nicotinamide-nucleotide adenylyltransferase (rxn00105_c), EC 2.7.7.1, 2.7.7.18
   ATP + Nicotinamide ribonucleotide ⇌ NAD + PPi  (cytosol)
   Genes: 1114972_._3_._peg_._282

11. ATP:NAD+ 2'-phosphotransferase (rxn00077_c), EC 2.7.1.23
   ATP + NAD ⇌ NADP + ADP + H+  (cytosol)
   Genes: 1114972_._3_._peg_._1731

12. 2,6-dihydroxypseudooxynicotinehydrolase (rxn07346_c), EC 3.7.1.-, 3.7.1.19
   H2O + 2,6-Dihydroxypseudooxynicotine ⇌ H+ + 2,6-Dihydroxypyridine + 4-Methylaminobutyrate  (cytosol)
   Genes: 1114972_._3_._peg_._1821